One subsystem of filtered-Reactions.tbl (DriesClose/Validation-PaRMMoSaHN), a genome-scale metabolic model of an organism or community that the file does not name: 9 reactions and 6 genes.

1. UTP:N-acetyl-alpha-D-glucosamine-1-phosphate uridylyltransferase, EC 2.7.7.23
   UTP + N-Acetyl-D-glucosamine1-phosphate <-> PPi + UDP-N-acetylglucosamine  (cytosol)

2. Phosphoenolpyruvate:UDP-N-acetyl-D-glucosamine 1-carboxyvinyl-transferase, EC 2.5.1.7
   Phosphoenolpyruvate + UDP-N-acetylglucosamine -> Phosphate + UDP-N-acetylglucosamine enolpyruvate  (cytosol)
   Genes: EGBHEG_11655 or EGBHEG_24780

3. UDP-N-acetylmuramate:NADP+ oxidoreductase, EC 1.3.1.98, 1.1.1.158
   H+ + NADH + UDP-N-acetylglucosamine enolpyruvate -> NAD + UDP-MurNAc  (cytosol)
   Genes: EGBHEG_06815

4. UDP-N-acetylmuramate:NADP+ oxidoreductase, EC 1.3.1.98, 1.1.1.158
   H+ + NADPH + UDP-N-acetylglucosamine enolpyruvate -> NADP + UDP-MurNAc  (cytosol)
   Genes: EGBHEG_06815

5. D-Glucosamine 1-phosphate 1,6-phosphomutase, EC 5.4.2.10
   D-Glucosamine1-phosphate <-> D-Glucosamine phosphate  (cytosol)
   Genes: EGBHEG_23970

6. N-Acetyl-D-galactosamine 6-phosphate amidohydrolase, EC 3.5.1.25, 3.5.1.80
   H2O + N-Acetyl-D-galactosamine 6-phosphate <-> Acetate + D-Galactosamine 6-phosphate  (cytosol)
   Genes: EGBHEG_08640

7. N-acetylmuramate 6-phosphate hydro-lyase (N-acetyl-D-glucosamine 6-phosphate forming), EC 4.2.1.126
   H2O + MurNAc 6-phosphate -> H+ + D-Lactate + N-Acetyl-D-glucosamine 6-phosphate  (cytosol)
   Genes: EGBHEG_00845

8. N-Acetyl-D-glucosamine-6-phosphate amidohydrolase, EC 3.5.1.25, 3.5.1.80
   H2O + N-Acetyl-D-glucosamine 6-phosphate -> Acetate + D-Glucosamine phosphate  (cytosol)
   Genes: EGBHEG_08640

9. N-acetylmuramate 6-phosphate hydro-lyase (N-acetyl-D-glucosamine 6-phosphate forming), EC 4.2.1.126
   H2O + 2-acetamido-3-O-[(1R)-1-carboxylatoethyl]-2-deoxy-6-O-phosphonato-beta-D-glucopyranose -> D-Lactate + N-Acetyl-D-glucosamine 6-phosphate  (cytosol)
   Genes: EGBHEG_00845

Subsystem: peptidoglycan recycling I